Arachidonic acid metabolism in Sphaerochaeta globosa (strain ATCC BAA-1886 / DSM 22777 / Buddy)
Subsystem of Path2Models BMID000000141639, a genome-scale metabolic model of Sphaerochaeta globosa (strain ATCC BAA-1886 / DSM 22777 / Buddy). It holds 2 reactions and 3 genes.
The model assigns no subsystems; reactions are grouped by the KEGG pathway of their KEGG reaction, so a group may be only a fragment of its pathway. Arrows are two-way because the pipeline did not curate directions.

1. Glutathione: 15-HPETE oxidoreductase, EC 1.11.1.9
   15(S)-HPETE(1-) + 2 glutathione <=> glutathione disulfide(2-) + H2O + 15(S)-HETE(1-)  (intracellular)
   Genes: SpiBuddy_1004 or SpiBuddy_1008 or SpiBuddy_1062
   KEGG R07035

2. Glutathione: 5-HPETE oxidoreductase, EC 1.11.1.9
   2 glutathione + 5(S)-HPTE <=> glutathione disulfide(2-) + H2O + 5-hydroxy-6E,8Z,11Z,14Z-icosatetraenoate  (intracellular)
   Genes: SpiBuddy_1004 or SpiBuddy_1008 or SpiBuddy_1062
   KEGG R07034

Genes: SpiBuddy_1004, SpiBuddy_1008, SpiBuddy_1062